B_thetaiotaomicron_VPI5482 (cumbof/muODE): fatty acid elongation -- saturated
Organism: an organism or community that the file does not name
88 reactions and 8 genes.

1. Dodecanoyl-[acyl-carrier protein]:malonyl-CoA C-acyltransferase(decarboxylating, oxoacyl- and enoyl-reducing) (rxn05324_c0), EC 2.3.1.85, 2.3.1.86
   H+ + NADH + (2E)-Dodecenoyl-[acp] -> NAD + Dodecanoyl-ACP  (cytosol)
   Genes: NC_004663_1_1593 or NC_004663_1_2842 or NC_004663_1_3641 or NC_004663_1_3855
   KEGG R04724; MetaNetX MNXR109080

2. dodecanoyl-[acyl-carrier-protein]:malonyl-[acyl-carrier-protein] C-acyltransferase (decarboxylating) (rxn05345_c0), EC 2.3.1.85, 2.3.1.86
   H+ + Dodecanoyl-ACP + Malonyl-acyl-carrierprotein- -> CO2 + 3-oxotetradecanoyl-acp + ACP  (cytosol)
   Genes: NC_004663_1_125 or NC_004663_1_2842 or NC_004663_1_3443 or NC_004663_1_3641 or NC_004663_1_3855 or NC_004663_1_3938
   KEGG R04726; MetaNetX MNXR109082

3. (3R)-3-Hydroxytetradecanoyl-[acyl-carrier-protein]:NADP+ oxidoreductase (rxn05342_c0), EC 2.3.1.85, 2.3.1.86
   NADP + HMA <-> H+ + NADPH + 3-oxotetradecanoyl-acp  (cytosol)
   Genes: NC_004663_1_2842 or NC_004663_1_3641 or NC_004663_1_3855
   KEGG R04566; MetaNetX MNXR94944

4. (3R)-3-Hydroxybutanoyl-[acyl-carrier-protein] hydro-lyase (rxn05329_c0), EC 4.2.1.59
   (R)-3-Hydroxybutanoyl-[acyl-carrier protein] -> H2O + But-2-enoyl-[acyl-carrier protein]  (cytosol)
   Genes: NC_004663_1_4315
   KEGG R04428; MetaNetX MNXR94886

5. Butyryl-[acyl-carrier protein]:malonyl-CoA C-acyltransferase(decarboxylating, oxoacyl- and enoyl-reducing) (rxn05322_c0), EC 2.3.1.85, 2.3.1.86
   H+ + NADH + But-2-enoyl-[acyl-carrier protein] -> NAD + Butyryl-ACP  (cytosol)
   Genes: NC_004663_1_1593 or NC_004663_1_2842 or NC_004663_1_3641 or NC_004663_1_3855
   KEGG R04429; MetaNetX MNXR108883

6. butyryl-[acyl-carrier protein]:malonyl-[acyl-carrier-protein] C-acyltransferase (decarboxylating) (rxn05346_c0), EC 2.3.1.85, 2.3.1.86
   H+ + Butyryl-ACP + Malonyl-acyl-carrierprotein- -> CO2 + 3-Oxohexanoyl-[acp] + ACP  (cytosol)
   Genes: NC_004663_1_125 or NC_004663_1_2842 or NC_004663_1_3443 or NC_004663_1_3641 or NC_004663_1_3855 or NC_004663_1_3938
   KEGG R04952; MetaNetX MNXR109245

7. (3R)-3-Hydroxyhexanoyl-[acyl-carrier-protein]:NADP+ oxidoreductase (rxn05337_c0), EC 2.3.1.85, 2.3.1.86
   NADP + D-3-Hydroxyhexanoyl-[acp] <-> H+ + NADPH + 3-Oxohexanoyl-[acp]  (cytosol)
   Genes: NC_004663_1_2842 or NC_004663_1_3641 or NC_004663_1_3855
   KEGG R04953; MetaNetX MNXR94952

8. Butyryl-[acyl-carrier protein]:malonyl-CoA C-acyltransferase(decarboxylating, oxoacyl- and enoyl-reducing and thioester-hydrolysing) (rxn05353_c0), EC 1.3.1.10, 1.3.1.104, 1.3.1.39
   H+ + NADPH + But-2-enoyl-[acyl-carrier protein] -> NADP + Butyryl-ACP  (cytosol)
   Genes: NC_004663_1_1593
   KEGG R04430; MetaNetX MNXR108884

9. 3-hydroxyacyl-[acyl-carrier-protein] dehydratase (n-C4:0) (rxn07981_c0), EC 4.2.1.59
   (R)-3-Hydroxyacyl-[acyl-carrier protein] <-> H2O + But-2-enoyl-[acyl-carrier protein]  (cytosol)
   Genes: NC_004663_1_4315

10. (3R)-3-Hydroxybutanoyl-[acyl-carrier-protein] hydro-lyase (rxn05330_c0), EC 2.3.1.85, 2.3.1.86
   D-3-Hydroxyhexanoyl-[acp] <-> H2O + (2E)-Hexenoyl-[acp]  (cytosol)
   Genes: NC_004663_1_2842 or NC_004663_1_3641 or NC_004663_1_3855 or NC_004663_1_4315
   KEGG R04954; MetaNetX MNXR94887

11. Hexanoyl-[acyl-carrier protein]:malonyl-CoA C-acyltransferase(decarboxylating, oxoacyl- and enoyl-reducing) (rxn05326_c0), EC 2.3.1.85, 2.3.1.86
   H+ + NADH + (2E)-Hexenoyl-[acp] -> NAD + Hexanoyl-ACP  (cytosol)
   Genes: NC_004663_1_1593 or NC_004663_1_2842 or NC_004663_1_3641 or NC_004663_1_3855
   KEGG R04955; MetaNetX MNXR109246

12. hexanoyl-[acyl-carrier protein]:malonyl-[acyl-carrier-protein] C-acyltransferase (decarboxylating) (rxn05350_c0), EC 2.3.1.85, 2.3.1.86
   H+ + Hexanoyl-ACP + Malonyl-acyl-carrierprotein- -> CO2 + 3-oxooctanoyl-acp + ACP  (cytosol)
   Genes: NC_004663_1_125 or NC_004663_1_2842 or NC_004663_1_3443 or NC_004663_1_3641 or NC_004663_1_3855 or NC_004663_1_3938
   KEGG R04957; MetaNetX MNXR109248

13. (3R)-3-Hydroxyoctanoyl-[acyl-carrier-protein]:NADP+ oxidoreductase (rxn05341_c0), EC 2.3.1.85, 2.3.1.86
   NADP + (R)-3-Hydroxyoctanoyl-[acyl-carrier protein] <-> H+ + NADPH + 3-oxooctanoyl-acp  (cytosol)
   Genes: NC_004663_1_2842 or NC_004663_1_3641 or NC_004663_1_3855
   KEGG R04536; MetaNetX MNXR94953

14. Hexanoyl-[acyl-carrier protein]:oxoacyl- and enoyl-reducing and thioester-hydrolysing) (rxn05357_c0), EC 2.3.1.85, 2.3.1.86
   H+ + NADPH + (2E)-Hexenoyl-[acp] -> NADP + Hexanoyl-ACP  (cytosol)
   Genes: NC_004663_1_1593 or NC_004663_1_2842 or NC_004663_1_3641 or NC_004663_1_3855
   KEGG R04956; MetaNetX MNXR109247

15. (3R)-3-Hydroxypalmitoyl-[acyl-carrier-protein] hydro-lyase (rxn05332_c0), EC 2.3.1.85, 2.3.1.86
   R-3-hydroxypalmitoyl-acyl-carrierprotein- <-> H2O + (2E)-Hexadecenoyl-[acp]  (cytosol)
   Genes: NC_004663_1_2842 or NC_004663_1_3641 or NC_004663_1_3855 or NC_004663_1_4315
   KEGG R04544; MetaNetX MNXR94881

16. Hexadecanoyl-[acyl-carrier protein]:malonyl-CoA C-acyltransferase(decarboxylating, oxoacyl- and enoyl-reducing) (rxn05328_c0), EC 2.3.1.85, 2.3.1.86
   H+ + NADH + (2E)-Hexadecenoyl-[acp] -> NAD + hexadecanoyl-acp  (cytosol)
   Genes: NC_004663_1_1593 or NC_004663_1_2842 or NC_004663_1_3641 or NC_004663_1_3855
   KEGG R04969; MetaNetX MNXR109258

17. Hexadecanoyl-[acyl-carrier protein:malonyl-CoA C-acyltransferase(decarboxylating, oxoacyl- and enoyl-reducing and thioester-hydrolysing) (rxn05354_c0), EC 2.3.1.85, 2.3.1.86
   H+ + NADPH + (2E)-Hexadecenoyl-[acp] -> NADP + hexadecanoyl-acp  (cytosol)
   Genes: NC_004663_1_1593 or NC_004663_1_2842 or NC_004663_1_3641 or NC_004663_1_3855
   KEGG R04970; MetaNetX MNXR109259

18. trans hexadecenoyl-[acp] reductase (rxn08392_c0), EC 1.3.1.9
   H+ + NADH + (2E)-Hexadecenoyl-[acp] -> NAD + Palmitoyl-ACP  (cytosol)
   Genes: NC_004663_1_1593

19. 3-oxoacyl-[acyl-carrier-protein] synthase (n-C18:0) (rxn08001_c0), EC 2.3.1.179, 2.3.1.41
   H+ + Malonyl-acyl-carrierprotein- + Palmitoyl-ACP -> CO2 + ACP + 3-Oxooctadecanoyl-[acyl-carrier protein]  (cytosol)
   Genes: NC_004663_1_3443

20. 3-oxoacyl-[acyl-carrier-protein] reductase (n-C18:0) (rxn07992_c0), EC 1.1.1.100
   H+ + NADPH + 3-Oxooctadecanoyl-[acyl-carrier protein] <-> NADP + R-3-Hydroxyoctadecanoyl-acyl-carrierprotein-  (cytosol)

21. 3-hydroxyacyl-[acyl-carrier-protein] dehydratase (n-C18:0) (rxn07979_c0), EC 4.2.1.59
   R-3-Hydroxyoctadecanoyl-acyl-carrierprotein- -> H2O + trans-octadec-2-enoyl-[acyl-carrier protein]  (cytosol)
   Genes: NC_004663_1_4315
   KEGG R07764; MetaNetX MNXR94883

22. trans hexadecenoyl-[acp] reductase (NADPH, B-specific) (rxn08393_c0), EC 1.3.1.10, 1.3.1.104, 1.3.1.39
   H+ + NADPH + (2E)-Hexadecenoyl-[acp] <-> NADP + Palmitoyl-ACP  (cytosol)
   Genes: NC_004663_1_1593

23. (3R)-3-Hydroxybutanoyl-[acyl-carrier-protein] hydro-lyase (rxn05334_c0), EC 2.3.1.85, 2.3.1.86
   (R)-3-Hydroxyoctanoyl-[acyl-carrier protein] -> H2O + (2E)-Octenoyl-[acp]  (cytosol)
   Genes: NC_004663_1_2842 or NC_004663_1_3641 or NC_004663_1_3855 or NC_004663_1_4315
   KEGG R04537; MetaNetX MNXR94888

24. Octanoyl-[acyl-carrier protein]:malonyl-CoA C-acyltransferase(decarboxylating, oxoacyl- and enoyl-reducing) (rxn05325_c0), EC 2.3.1.85, 2.3.1.86
   H+ + NADH + (2E)-Octenoyl-[acp] -> NAD + Octanoyl-ACP  (cytosol)
   Genes: NC_004663_1_1593 or NC_004663_1_2842 or NC_004663_1_3641 or NC_004663_1_3855
   KEGG R04958; MetaNetX MNXR109249

25. Octanoyl-[acyl-carrier protein]:malonyl-[acyl-carrier-protein] C-acyltransferase (decarboxylating) (rxn05343_c0), EC 2.3.1.85, 2.3.1.86
   H+ + Octanoyl-ACP + Malonyl-acyl-carrierprotein- -> CO2 + 3-oxodecanoyl-acp + ACP  (cytosol)
   Genes: NC_004663_1_125 or NC_004663_1_2842 or NC_004663_1_3443 or NC_004663_1_3641 or NC_004663_1_3855 or NC_004663_1_3938
   KEGG R04960; MetaNetX MNXR109251

26. (3R)-3-Hydroxydecanoyl-[acyl-carrier-protein]:NADP+ oxidoreductase (rxn05338_c0), EC 2.3.1.85, 2.3.1.86
   H+ + NADPH + 3-oxodecanoyl-acp -> NADP + (R)-3-Hydroxydecanoyl-[acyl-carrier protein]  (cytosol)
   Genes: NC_004663_1_2842 or NC_004663_1_3641 or NC_004663_1_3855
   KEGG R04534; MetaNetX MNXR94941

27. (3R)-3-Hydroxybutanoyl-[acyl-carrier-protein] hydro-lyase (rxn05333_c0), EC 2.3.1.85, 2.3.1.86
   (R)-3-Hydroxydecanoyl-[acyl-carrier protein] <-> H2O + (2E)-Decenoyl-[acp]  (cytosol)
   Genes: NC_004663_1_2842 or NC_004663_1_3641 or NC_004663_1_3855 or NC_004663_1_4315
   KEGG R04535; MetaNetX MNXR94876

28. Decanoyl-[acyl-carrier protein]:malonyl-CoA C-acyltransferase(decarboxylating, oxoacyl- and enoyl-reducing) (rxn05327_c0), EC 2.3.1.85, 2.3.1.86
   H+ + NADH + (2E)-Decenoyl-[acp] -> NAD + Decanoyl-ACP  (cytosol)
   Genes: NC_004663_1_1593 or NC_004663_1_2842 or NC_004663_1_3641 or NC_004663_1_3855
   KEGG R04961; MetaNetX MNXR109252

29. Decanoyl-[acyl-carrier protein]:malonyl-[acyl-carrier-protein] C-acyltransferase (decarboxylating) (rxn05348_c0), EC 2.3.1.85, 2.3.1.86
   H+ + Decanoyl-ACP + Malonyl-acyl-carrierprotein- -> CO2 + 3-oxododecanoyl-acp + ACP  (cytosol)
   Genes: NC_004663_1_125 or NC_004663_1_2842 or NC_004663_1_3443 or NC_004663_1_3641 or NC_004663_1_3855 or NC_004663_1_3938
   KEGG R04963; MetaNetX MNXR109254

30. (3R)-3-Hydroxydodecanoyl-[acyl-carrier-protein]:NADP+ oxidoreductase (rxn05340_c0), EC 2.3.1.85, 2.3.1.86
   NADP + D-3-Hydroxydodecanoyl-[acp] <-> H+ + NADPH + 3-oxododecanoyl-acp  (cytosol)
   Genes: NC_004663_1_2842 or NC_004663_1_3641 or NC_004663_1_3855
   KEGG R04964; MetaNetX MNXR94942

31. Decanoyl-[acyl-carrier protein]:malonyl-CoA C-acyltransferase(decarboxylating, oxoacyl- and enoyl-reducing and thioester-hydrolysing) (rxn05356_c0), EC 2.3.1.85, 2.3.1.86
   H+ + NADPH + (2E)-Decenoyl-[acp] -> NADP + Decanoyl-ACP  (cytosol)
   Genes: NC_004663_1_1593 or NC_004663_1_2842 or NC_004663_1_3641 or NC_004663_1_3855
   KEGG R04962; MetaNetX MNXR109253

32. Octanoyl-[acyl-carrier protein]:malonyl-CoA C-acyltransferase(decarboxylating, oxoacyl- and enoyl-reducing and thioester-hydrolysing) (rxn05352_c0), EC 2.3.1.85, 2.3.1.86
   H+ + NADPH + (2E)-Octenoyl-[acp] -> NADP + Octanoyl-ACP  (cytosol)
   Genes: NC_004663_1_1593 or NC_004663_1_2842 or NC_004663_1_3641 or NC_004663_1_3855
   KEGG R04959; MetaNetX MNXR109250

33. (3R)-3-Hydroxypalmitoyl-[acyl-carrier-protein] hydro-lyase (rxn05335_c0), EC 2.3.1.85, 2.3.1.86
   HMA <-> H2O + (2E)-Tetradecenoyl-[acp]  (cytosol)
   Genes: NC_004663_1_2842 or NC_004663_1_3641 or NC_004663_1_3855 or NC_004663_1_4315
   KEGG R04568; MetaNetX MNXR94879

34. Tetradecanoyl-[acyl-carrier protein]:malonyl-CoA C-acyltransferase(decarboxylating, oxoacyl- and enoyl-reducing) (rxn05323_c0), EC 2.3.1.85, 2.3.1.86
   H+ + NADH + (2E)-Tetradecenoyl-[acp] -> NAD + Myristoyl-ACP  (cytosol)
   Genes: NC_004663_1_1593 or NC_004663_1_2842 or NC_004663_1_3641 or NC_004663_1_3855
   KEGG R04966; MetaNetX MNXR109255

35. Tetradecanoyl-[acyl-carrier protein]:malonyl-[acyl-carrier-protein] C-acyltransferase (decarboxylating) (rxn05344_c0), EC 2.3.1.85, 2.3.1.86
   H+ + Myristoyl-ACP + Malonyl-acyl-carrierprotein- -> CO2 + 3-oxohexadecanoyl-acp + ACP  (cytosol)
   Genes: NC_004663_1_125 or NC_004663_1_2842 or NC_004663_1_3443 or NC_004663_1_3641 or NC_004663_1_3855 or NC_004663_1_3938
   KEGG R04968; MetaNetX MNXR109257

36. (3R)-3-Hydroxypalmitoyl-[acyl-carrier-protein]:NADP+ oxidoreductase (rxn05336_c0), EC 2.3.1.85, 2.3.1.86
   NADP + R-3-hydroxypalmitoyl-acyl-carrierprotein- <-> H+ + NADPH + 3-oxohexadecanoyl-acp  (cytosol)
   Genes: NC_004663_1_2842 or NC_004663_1_3641 or NC_004663_1_3855
   KEGG R04543; MetaNetX MNXR94946

37. Tetradecanoyl-[acyl-carrier protein]:malonyl-CoA C-acyltransferase(decarboxylating, oxoacyl- and enoyl-reducing and thioester-hydrolysing) (rxn05351_c0), EC 2.3.1.85, 2.3.1.86
   H+ + NADPH + (2E)-Tetradecenoyl-[acp] -> NADP + Myristoyl-ACP  (cytosol)
   Genes: NC_004663_1_1593 or NC_004663_1_2842 or NC_004663_1_3641 or NC_004663_1_3855
   KEGG R04967; MetaNetX MNXR109256

38. (3R)-3-Hydroxybutanoyl-[acyl-carrier protein]:NADP+ oxidoreductase (rxn05339_c0), EC 2.3.1.85, 2.3.1.86
   NADP + (R)-3-Hydroxybutanoyl-[acyl-carrier protein] <-> H+ + NADPH + Acetoacetyl-ACP  (cytosol)
   Genes: NC_004663_1_2842 or NC_004663_1_3641 or NC_004663_1_3855
   KEGG R04533; MetaNetX MNXR94951

39. Acyl-[acyl-carrier-protein]:malonyl-[acyl-carrier-protein] C-acyltransferase (decarboxylating) (rxn05347_c0), EC 2.3.1.85, 2.3.1.86
   H+ + Malonyl-acyl-carrierprotein- + Acetyl-ACP -> CO2 + Acetoacetyl-ACP + ACP  (cytosol)
   Genes: NC_004663_1_125 or NC_004663_1_2842 or NC_004663_1_3443 or NC_004663_1_3641 or NC_004663_1_3855 or NC_004663_1_3938
   KEGG R04355; MetaNetX MNXR100912

40. Dodecanoyl-[acyl-carrier protein]: malonyl-CoA C-acyltransferase(decarboxylating, oxoacyl- and enoyl-reducing and thioester-hydrolysing) (rxn05355_c0), EC 2.3.1.85, 2.3.1.86
   H+ + NADPH + (2E)-Dodecenoyl-[acp] -> NADP + Dodecanoyl-ACP  (cytosol)
   Genes: NC_004663_1_1593 or NC_004663_1_2842 or NC_004663_1_3641 or NC_004663_1_3855
   KEGG R04725; MetaNetX MNXR109081

41. 4-methyl-3-oxo-hexanoyl-ACP:NADP+ oxidoreductase (rxn05360_c0), EC 1.1.1.100
   H+ + NADPH + 4-methyl-3-oxo-hexanoyl-ACP <-> NADP + 4-methyl-3-hydroxy-hexanoyl-ACP  (cytosol)

42. 6-methyl-3-oxo-octanoyl-ACP:NADP+ oxidoreductase (rxn05364_c0), EC 1.1.1.100
   H+ + NADPH + 6-methyl-3-oxo-octanoyl-ACP <-> NADP + 6-methyl-3-hydroxy-octanoyl-ACP  (cytosol)

43. 8-methyl-3-oxo-decanoyl-ACP:NADP+ oxidoreductase (rxn05368_c0), EC 1.1.1.100
   H+ + NADPH + 8-methyl-3-oxo-decanoyl-ACP <-> NADP + 8-methyl-3-hydroxy-decanoyl-ACP  (cytosol)

44. 10-methyl-3-oxo-dodecanoyl-ACP:NADP+ oxidoreductase (rxn05372_c0), EC 1.1.1.100
   H+ + NADPH + 10-methyl-3-oxo-dodecanoyl-ACP <-> NADP + 10-methyl-3-hydroxy-dodecanoyl-ACP  (cytosol)

45. 12-methyl-3-oxo-tetra-decanoyl-ACP:NADP+ oxidoreductase (rxn05376_c0), EC 1.1.1.100
   H+ + NADPH + 12-methyl-3-oxo-tetra-decanoyl-ACP <-> NADP + 12-methyl-3-hydroxy-tetra-decanoyl-ACP  (cytosol)

46. 14-methyl-3-oxo-hexa-decanoyl-ACP:NADP+ oxidoreductase (rxn05380_c0), EC 1.1.1.100
   H+ + NADPH + 14-methyl-3-oxo-hexa-decanoyl-ACP <-> NADP + 14-methyl-3-hydroxy-hexa-decanoyl-ACP  (cytosol)

47. 5-methyl-3-oxo-hexanoyl-ACP:NADP+ oxidoreductase (rxn05385_c0), EC 1.1.1.100
   H+ + NADPH + 5-methyl-3-oxo-hexanoyl-ACP <-> NADP + 5-methyl-3-hydroxy-hexanoyl-ACP  (cytosol)

48. 7-methyl-3-oxo-octanoyl-ACP:NADP+ oxidoreductase (rxn05389_c0), EC 1.1.1.100
   H+ + NADPH + 7-methyl-3-oxo-octanoyl-ACP <-> NADP + 7-methyl-3-hydroxy-octanoyl-ACP  (cytosol)

49. 9-methyl-3-oxo-decanoyl-ACP:NADP+ oxidoreductase (rxn05393_c0), EC 1.1.1.100
   H+ + NADPH + 9-methyl-3-oxo-decanoyl-ACP <-> NADP + 9-methyl-3-hydroxy-decanoyl-ACP  (cytosol)

50. 11-methyl-3-oxo-dodecanoyl-ACP:NADP+ oxidoreductase (rxn05397_c0), EC 1.1.1.100
   H+ + NADPH + 11-methyl-3-oxo-dodecanoyl-ACP <-> NADP + 11-methyl-3-hydroxy-dodecanoyl-ACP  (cytosol)

51. 13-methyl-3-oxo-tetra-decanoyl-ACP:NADP+ oxidoreductase (rxn05401_c0), EC 1.1.1.100
   H+ + NADPH + 13-methyl-3-oxo-tetra-decanoyl-ACP <-> NADP + 13-methyl-3-hydroxy-tetra-decanoyl-ACP  (cytosol)

52. 15-methyl-3-oxo-hexa-decanoyl-ACP:NADP+ oxidoreductase (rxn05405_c0), EC 1.1.1.100
   H+ + NADPH + 15-methyl-3-oxo-hexa-decanoyl-ACP <-> NADP + 15-methyl-3-hydroxy-hexa-decanoyl-ACP  (cytosol)

53. 4-methyl-3-oxo-pentanoyl-ACP:NADP+ oxidoreductase (rxn05410_c0), EC 1.1.1.100
   H+ + NADPH + 4-methyl-3-oxo-pentanoyl-ACP <-> NADP + 4-methyl-3-hydroxy-pentanoyl-ACP  (cytosol)

54. 6-methyl-3-oxo-heptanoyl-ACP:NADP+ oxidoreductase (rxn05414_c0), EC 1.1.1.100
   H+ + NADPH + 6-methyl-3-oxo-heptanoyl-ACP <-> NADP + 6-methyl-3-hydroxy-heptanoyl-ACP  (cytosol)

55. 8-methyl-3-oxo-nonanoyl-ACP:NADP+ oxidoreductase (rxn05418_c0), EC 1.1.1.100
   H+ + NADPH + 8-methyl-3-oxo-nonanoyl-ACP <-> NADP + 8-methyl-3-hydroxy-nonanoyl-ACP  (cytosol)

56. 10-methyl-3-oxo-undecanoyl-ACP:NADP+ oxidoreductase (rxn05422_c0), EC 1.1.1.100
   H+ + NADPH + 10-methyl-3-oxo-undecanoyl-ACP <-> NADP + 10-methyl-3-hydroxy-undecanoyl-ACP  (cytosol)

57. 12-methyl-3-oxo-tridecanoyl-ACP:NADP+ oxidoreductase (rxn05426_c0), EC 1.1.1.100
   H+ + NADPH + 12-methyl-3-oxo-tridecanoyl-ACP <-> NADP + 12-methyl-3-hydroxy-tridecanoyl-ACP  (cytosol)

58. 14-methyl-3-oxo-pentadecanoyl-ACP:NADP+ oxidoreductase (rxn05430_c0), EC 1.1.1.100
   H+ + NADPH + 14-methyl-3-oxo-pentadecanoyl-ACP <-> NADP + 14-methyl-3-hydroxy-pentadecanoyl-ACP  (cytosol)

59. 3-Hydroxyoctodecanoyl-ACP:NADP+ oxidoreductase (rxn05461_c0), EC 1.1.1.100
   H+ + NADPH + 3-Oxooctodecanoyl-ACP <-> NADP + 3-Hydroxyoctodecanoyl-ACP  (cytosol)

60. acyl-[acyl-carrier-protein]:NAD+ oxidoreductase (rxn05994_c0), EC 1.3.1.9
   H+ + NADH + trans-2,3-Dehydroacyl-[acyl-carrier protein] -> NAD + Acyl-[acyl-carrier protein]  (cytosol)
   Genes: NC_004663_1_1593
   KEGG R01403; MetaNetX MNXR106970

61. Acyl-[acyl-carrier protein]:NADP+ oxidoreductase (A-specific) (rxn05995_c0), EC 1.3.1.10, 1.3.1.104, 1.3.1.39
   H+ + NADPH + trans-2,3-Dehydroacyl-[acyl-carrier protein] -> NADP + Acyl-[acyl-carrier protein]  (cytosol)
   Genes: NC_004663_1_1593
   KEGG R01404; MetaNetX MNXR106971

62. (3R)-3-Hydroxypalmitoyl-[acyl-carrier protein] hydro-lyase (rxn06698_c0), EC 4.2.1.59
   R-3-hydroxypalmitoyl-acyl-carrierprotein- <-> H2O + 2-Hexadecenoyl-[acyl-carrier protein]  (cytosol)
   Genes: NC_004663_1_4315

63. rxn07579 (rxn07579_c0), EC 1.3.1.9
   H+ + NADH + (2E)-Octadecenoyl-[acp] -> NAD + Stearoyl-[acyl-carrier protein]  (cytosol)
   Genes: NC_004663_1_1593
   KEGG R07765; MetaNetX MNXR111353

64. 3-oxoacyl-[acyl-carrier-protein] synthase (n-C12:1) (rxn07997_c0), EC 2.3.1.179, 2.3.1.41
   H+ + Malonyl-acyl-carrierprotein- + cis-dec-3-enoyl-[acyl-carrier protein] -> CO2 + ACP + 3-oxo-cis-dodec-5-enoyl-[acyl-carrier protein]  (cytosol)
   Genes: NC_004663_1_3443

65. 3-oxoacyl-[acyl-carrier-protein] reductase (n-C12:1) (rxn07987_c0), EC 1.1.1.100
   H+ + NADPH + 3-oxo-cis-dodec-5-enoyl-[acyl-carrier protein] <-> NADP + (R)-3-hydroxy-cis-dodec-5-enoyl-[acyl-carrier protein]  (cytosol)

66. 3-hydroxyacyl-[acyl-carrier-protein] dehydratase (n-C12:1) (rxn07976_c0), EC 4.2.1.59
   (R)-3-hydroxy-cis-dodec-5-enoyl-[acyl-carrier protein] -> H2O + trans-3-cis-5-dodecenoyl-[acyl-carrier protein]  (cytosol)
   Genes: NC_004663_1_4315

67. enoyl-[acyl-carrier-protein] reductase (NADH) (n-C12:1) (rxn08386_c0), EC 1.3.1.9
   H+ + NADH + trans-3-cis-5-dodecenoyl-[acyl-carrier protein] <-> NAD + cis-dodec-5-enoyl-[acyl-carrier protein]  (cytosol)
   Genes: NC_004663_1_1593

68. 3-oxoacyl-[acyl-carrier-protein] synthase (n-C14:1) (rxn07998_c0), EC 2.3.1.179, 2.3.1.41
   H+ + Malonyl-acyl-carrierprotein- + cis-dodec-5-enoyl-[acyl-carrier protein] -> CO2 + ACP + 3-oxo-cis-myristol-7-eoyl-[acyl-carrier protein]  (cytosol)
   Genes: NC_004663_1_3443

69. 3-oxoacyl-[acyl-carrier-protein] reductase (n-C14:1) (rxn07989_c0), EC 1.1.1.100
   H+ + NADPH + 3-oxo-cis-myristol-7-eoyl-[acyl-carrier protein] <-> NADP + (R)-3-hydroxy-cis-myristol-7-eoyl-[acyl-carrier protein]  (cytosol)

70. 3-hydroxyacyl-[acyl-carrier-protein] dehydratase (n-C14:1) (rxn07977_c0), EC 4.2.1.59
   (R)-3-hydroxy-cis-myristol-7-eoyl-[acyl-carrier protein] -> H2O + trans-3-cis-7-myristoleoyl-[acyl-carrier protein]  (cytosol)
   Genes: NC_004663_1_4315

71. enoyl-[acyl-carrier-protein] reductase (NADH) (n-C14:1) (rxn08390_c0), EC 1.3.1.9
   H+ + NADH + trans-3-cis-7-myristoleoyl-[acyl-carrier protein] <-> NAD + Tetradecenoyl-ACP  (cytosol)
   Genes: NC_004663_1_1593

72. 3-oxoacyl-[acyl-carrier-protein] synthase (n-C16:1) (rxn08000_c0), EC 2.3.1.179, 2.3.1.41
   H+ + Malonyl-acyl-carrierprotein- + Tetradecenoyl-ACP -> CO2 + ACP + 3-oxo-cis-palm-9-eoyl-[acyl-carrier protein]  (cytosol)
   Genes: NC_004663_1_3443

73. 3-oxoacyl-[acyl-carrier-protein] reductase (n-C16:1) (rxn07991_c0), EC 1.1.1.100
   H+ + NADPH + 3-oxo-cis-palm-9-eoyl-[acyl-carrier protein] <-> NADP + (R)-3-hydroxy-cis-palm-9-eoyl-[acyl-carrier protein]  (cytosol)

74. 3-hydroxyacyl-[acyl-carrier-protein] dehydratase (n-C16:1) (rxn07978_c0), EC 4.2.1.59
   (R)-3-hydroxy-cis-palm-9-eoyl-[acyl-carrier protein] -> H2O + trans-3-cis-9-palmitoleoyl-[acyl-carrier protein]  (cytosol)
   Genes: NC_004663_1_4315

75. enoyl-[acyl-carrier-protein] reductase (NADH) (n-C16:1) (rxn08394_c0), EC 1.3.1.9
   H+ + NADH + trans-3-cis-9-palmitoleoyl-[acyl-carrier protein] <-> NAD + Hexadecenoyl-ACP  (cytosol)
   Genes: NC_004663_1_1593

76. 3-oxoacyl-[acyl-carrier-protein] synthase (n-C18:1) (rxn08002_c0), EC 2.3.1.179, 2.3.1.41
   H+ + Malonyl-acyl-carrierprotein- + Hexadecenoyl-ACP -> CO2 + ACP + 3-oxo-cis-vacc-11-enoyl-[acyl-carrier protein]  (cytosol)
   Genes: NC_004663_1_3443

77. 3-oxoacyl-[acyl-carrier-protein] reductase (n-C18:1) (rxn07993_c0), EC 1.1.1.100
   H+ + NADPH + 3-oxo-cis-vacc-11-enoyl-[acyl-carrier protein] <-> NADP + (R)-3-hydroxy-cis-vacc-11-enoyl-[acyl-carrier protein]  (cytosol)

78. 3-hydroxyacyl-[acyl-carrier-protein] dehydratase (n-C18:1) (rxn07980_c0), EC 4.2.1.59
   (R)-3-hydroxy-cis-vacc-11-enoyl-[acyl-carrier protein] -> H2O + trans-3-cis-11-vacceoyl-[acyl-carrier protein]  (cytosol)
   Genes: NC_004663_1_4315

79. enoyl-[acyl-carrier-protein] reductase (NADH) (n-C18:1) (rxn08398_c0), EC 1.3.1.9
   H+ + NADH + trans-3-cis-11-vacceoyl-[acyl-carrier protein] <-> NAD + Octadecenoyl-ACP  (cytosol)
   Genes: NC_004663_1_1593

80. enoyl-[acyl-carrier-protein] reductase (NADPH) (n-C18:1) (rxn08399_c0), EC 1.3.1.10, 1.3.1.104, 1.3.1.39
   H+ + NADPH + trans-3-cis-11-vacceoyl-[acyl-carrier protein] <-> NADP + Octadecenoyl-ACP  (cytosol)
   Genes: NC_004663_1_1593

81. enoyl-[acyl-carrier-protein] reductase (NADPH) (n-C16:1) (rxn08395_c0), EC 1.3.1.10, 1.3.1.104, 1.3.1.39
   H+ + NADPH + trans-3-cis-9-palmitoleoyl-[acyl-carrier protein] <-> NADP + Hexadecenoyl-ACP  (cytosol)
   Genes: NC_004663_1_1593

82. enoyl-[acyl-carrier-protein] reductase (NADPH) (n-C14:1) (rxn08391_c0), EC 1.3.1.10, 1.3.1.104, 1.3.1.39
   H+ + NADPH + trans-3-cis-7-myristoleoyl-[acyl-carrier protein] <-> NADP + Tetradecenoyl-ACP  (cytosol)
   Genes: NC_004663_1_1593

83. enoyl-[acyl-carrier-protein] reductase (NADPH) (n-C12:1) (rxn08387_c0), EC 1.3.1.10, 1.3.1.104, 1.3.1.39
   H+ + NADPH + trans-3-cis-5-dodecenoyl-[acyl-carrier protein] <-> NADP + cis-dodec-5-enoyl-[acyl-carrier protein]  (cytosol)
   Genes: NC_004663_1_1593

84. b-ketoacyl synthetase (Iso-C14:0) (rxn13667_c0), EC 2.3.1.179, 2.3.1.41
   12 H+ + 8 NADPH + 4 Malonyl-acyl-carrierprotein- + Iso-C6:0 ACP -> 4 CO2 + 4 H2O + 8 NADP + 4 ACP + Iso-C14:0 ACP  (cytosol)
   Genes: NC_004663_1_3443

85. b-ketoacyl synthetase (Iso-C15:0) (rxn13668_c0), EC 2.3.1.179, 2.3.1.41
   12 H+ + 8 NADPH + 4 Malonyl-acyl-carrierprotein- + Iso-C7:0 ACP -> 4 CO2 + 4 H2O + 8 NADP + 4 ACP + iso-C15:0 ACP  (cytosol)
   Genes: NC_004663_1_3443

86. b-ketoacyl synthetase (C15:0) (rxn13669_c0), EC 2.3.1.179, 2.3.1.41
   15 H+ + 10 NADPH + 5 Malonyl-acyl-carrierprotein- + Fatty Acid (n-C5:0 ACP) -> 5 CO2 + 5 H2O + 10 NADP + 5 ACP + pentadecanoyl-ACP (n-C15:0ACP)  (cytosol)
   Genes: NC_004663_1_3443

87. b-ketoacyl synthetase (Iso-C16:0) (rxn13671_c0), EC 2.3.1.179, 2.3.1.41
   15 H+ + 10 NADPH + 5 Malonyl-acyl-carrierprotein- + Iso-C6:0 ACP -> 5 CO2 + 5 H2O + 10 NADP + 5 ACP + Iso-C16:0 ACP  (cytosol)
   Genes: NC_004663_1_3443

88. b-ketoacyl synthetase (C17:0) (rxn13673_c0), EC 2.3.1.179, 2.3.1.41
   18 H+ + 12 NADPH + 6 Malonyl-acyl-carrierprotein- + Fatty Acid (n-C5:0 ACP) -> 6 CO2 + 6 H2O + 12 NADP + 6 ACP + heptadecanoyl-ACP (n-C17:0ACP)  (cytosol)
   Genes: NC_004663_1_3443

Genes: NC_004663_1_1593, NC_004663_1_2842, NC_004663_1_3641, NC_004663_1_3855, NC_004663_1_4315, NC_004663_1_125, NC_004663_1_3443, NC_004663_1_3938